Pathway: Metabolic pathways - Aerosticca soli (part 1 of 8)
KEGG pathway rbd01100
Organism: Aerosticca soli (Prokaryotes > Bacteria > other Gammaproteobacteria > Aerosticca)
Projected from a reference pathway through KEGG orthologs, so not all of it need apply to this organism.
Only part of this genome's gene assignments is listed here.
Class: Pathway map

Fatty acid biosynthesis, elongation (module M00083, complete in this genome):
Step 1: Acetyl-[acyl-carrier protein] + Malonyl-[acyl-carrier protein] <=> Acetoacetyl-[acp]. Acetyl-[acyl-carrier protein] + Malonyl-[acyl-carrier protein] <=> Acetoacetyl-[acp] + CO2 + Acyl-carrier protein (R04355, EC 2.3.1.179, 2.3.1.41). Catalysed by 3-oxoacyl-[acyl-carrier-protein] synthase I: ALSL_2137; 3-oxoacyl-[acyl-carrier-protein] synthase II: ALSL_1579.
Step 2: Acetoacetyl-[acp] <=> (3R)-3-Hydroxybutanoyl-[acyl-carrier protein]. (3R)-3-Hydroxybutanoyl-[acyl-carrier protein] + NADP+ <=> Acetoacetyl-[acp] + NADPH + H+ (R04533, EC 1.1.1.100). Catalysed by 3-oxoacyl-[acyl-carrier protein] reductase: ALSL_1384, ALSL_1581.
Step 3: (3R)-3-Hydroxybutanoyl-[acyl-carrier protein] <=> But-2-enoyl-[acyl-carrier protein]. (3R)-3-Hydroxybutanoyl-[acyl-carrier protein] <=> But-2-enoyl-[acyl-carrier protein] + H2O (R04428, EC 4.2.1.59). Catalysed by 3-hydroxyacyl-[acyl-carrier protein] dehydratase / trans-2-decenoyl-[acyl-carrier protein] isomerase: ALSL_2138; 3-hydroxyacyl-[acyl-carrier-protein] dehydratase: ALSL_1064.
Step 4: But-2-enoyl-[acyl-carrier protein] <=> Butyryl-[acp]. Butyryl-[acp] + NAD+ <=> But-2-enoyl-[acyl-carrier protein] + NADH + H+ (R04429, EC 1.3.1.9). Catalysed by enoyl-[acyl-carrier protein] reductase / trans-2-enoyl-CoA reductase (NAD+): ALSL_1666.
Step 5: Butyryl-[acp] + Malonyl-[acyl-carrier protein] <=> 3-Oxohexanoyl-[acp]. Butyryl-[acp] + Malonyl-[acyl-carrier protein] <=> 3-Oxohexanoyl-[acp] + CO2 + Acyl-carrier protein (R04952, EC 2.3.1.179, 2.3.1.41). Catalysed by 3-oxoacyl-[acyl-carrier-protein] synthase I: ALSL_2137; 3-oxoacyl-[acyl-carrier-protein] synthase II: ALSL_1579.
Step 6: 3-Oxohexanoyl-[acp] <=> (3R)-3-Hydroxyhexanoyl-[acyl-carrier protein]. (3R)-3-Hydroxyhexanoyl-[acyl-carrier protein] + NADP+ <=> 3-Oxohexanoyl-[acp] + NADPH + H+ (R04953, EC 1.1.1.100). Catalysed by 3-oxoacyl-[acyl-carrier protein] reductase: ALSL_1384, ALSL_1581.
Step 7: (3R)-3-Hydroxyhexanoyl-[acyl-carrier protein] <=> trans-Hex-2-enoyl-[acp]. (3R)-3-Hydroxyhexanoyl-[acyl-carrier protein] <=> trans-Hex-2-enoyl-[acp] + H2O (R04954, EC 4.2.1.59). Catalysed by 3-hydroxyacyl-[acyl-carrier protein] dehydratase / trans-2-decenoyl-[acyl-carrier protein] isomerase: ALSL_2138; 3-hydroxyacyl-[acyl-carrier-protein] dehydratase: ALSL_1064.
Step 8: trans-Hex-2-enoyl-[acp] <=> Hexanoyl-[acp]. Hexanoyl-[acp] + NAD+ <=> trans-Hex-2-enoyl-[acp] + NADH + H+ (R04955, EC 1.3.1.9). Catalysed by enoyl-[acyl-carrier protein] reductase / trans-2-enoyl-CoA reductase (NAD+): ALSL_1666.
Step 9: Hexanoyl-[acp] + Malonyl-[acyl-carrier protein] <=> 3-Oxooctanoyl-[acp]. Hexanoyl-[acp] + Malonyl-[acyl-carrier protein] <=> 3-Oxooctanoyl-[acp] + CO2 + Acyl-carrier protein (R04957, EC 2.3.1.179, 2.3.1.41). Catalysed by 3-oxoacyl-[acyl-carrier-protein] synthase I: ALSL_2137; 3-oxoacyl-[acyl-carrier-protein] synthase II: ALSL_1579.
Step 10: 3-Oxooctanoyl-[acp] <=> (3R)-3-Hydroxyoctanoyl-[acyl-carrier protein]. (3R)-3-Hydroxyoctanoyl-[acyl-carrier protein] + NADP+ <=> 3-Oxooctanoyl-[acp] + NADPH + H+ (R04536, EC 1.1.1.100). Catalysed by 3-oxoacyl-[acyl-carrier protein] reductase: ALSL_1384, ALSL_1581.
Step 11: (3R)-3-Hydroxyoctanoyl-[acyl-carrier protein] <=> trans-Oct-2-enoyl-[acp]. (3R)-3-Hydroxyoctanoyl-[acyl-carrier protein] <=> trans-Oct-2-enoyl-[acp] + H2O (R04537, EC 4.2.1.59). Catalysed by 3-hydroxyacyl-[acyl-carrier protein] dehydratase / trans-2-decenoyl-[acyl-carrier protein] isomerase: ALSL_2138; 3-hydroxyacyl-[acyl-carrier-protein] dehydratase: ALSL_1064.
Step 12: trans-Oct-2-enoyl-[acp] <=> Octanoyl-[acp]. Octanoyl-[acp] + NAD+ <=> trans-Oct-2-enoyl-[acp] + NADH + H+ (R04958, EC 1.3.1.9). Catalysed by enoyl-[acyl-carrier protein] reductase / trans-2-enoyl-CoA reductase (NAD+): ALSL_1666.
Step 13: Octanoyl-[acp] + Malonyl-[acyl-carrier protein] <=> 3-Oxodecanoyl-[acp]. Octanoyl-[acp] + Malonyl-[acyl-carrier protein] <=> 3-Oxodecanoyl-[acp] + CO2 + Acyl-carrier protein (R04960, EC 2.3.1.179, 2.3.1.41). Catalysed by 3-oxoacyl-[acyl-carrier-protein] synthase I: ALSL_2137; 3-oxoacyl-[acyl-carrier-protein] synthase II: ALSL_1579.
Step 14: 3-Oxodecanoyl-[acp] <=> (3R)-3-Hydroxydecanoyl-[acyl-carrier protein]. (3R)-3-Hydroxydecanoyl-[acyl-carrier protein] + NADP+ <=> 3-Oxodecanoyl-[acp] + NADPH (R04534, EC 1.1.1.100). Catalysed by 3-oxoacyl-[acyl-carrier protein] reductase: ALSL_1384, ALSL_1581.
Step 15: (3R)-3-Hydroxydecanoyl-[acyl-carrier protein] <=> trans-Dec-2-enoyl-[acp]. (3R)-3-Hydroxydecanoyl-[acyl-carrier protein] <=> trans-Dec-2-enoyl-[acp] + H2O (R04535, EC 4.2.1.59). Catalysed by 3-hydroxyacyl-[acyl-carrier protein] dehydratase / trans-2-decenoyl-[acyl-carrier protein] isomerase: ALSL_2138; 3-hydroxyacyl-[acyl-carrier-protein] dehydratase: ALSL_1064.
Step 16: trans-Dec-2-enoyl-[acp] <=> Decanoyl-[acp]. Decanoyl-[acp] + NAD+ <=> trans-Dec-2-enoyl-[acp] + NADH + H+ (R04961, EC 1.3.1.9). Catalysed by enoyl-[acyl-carrier protein] reductase / trans-2-enoyl-CoA reductase (NAD+): ALSL_1666.
Step 17: Decanoyl-[acp] + Malonyl-[acyl-carrier protein] <=> 3-Oxododecanoyl-[acp]. Decanoyl-[acp] + Malonyl-[acyl-carrier protein] <=> 3-Oxododecanoyl-[acp] + CO2 + Acyl-carrier protein (R04963, EC 2.3.1.179, 2.3.1.41). Catalysed by 3-oxoacyl-[acyl-carrier-protein] synthase I: ALSL_2137; 3-oxoacyl-[acyl-carrier-protein] synthase II: ALSL_1579.
Step 18: 3-Oxododecanoyl-[acp] <=> (3R)-3-Hydroxydodecanoyl-[acyl-carrier protein]. (3R)-3-Hydroxydodecanoyl-[acyl-carrier protein] + NADP+ <=> 3-Oxododecanoyl-[acp] + NADPH + H+ (R04964, EC 1.1.1.100). Catalysed by 3-oxoacyl-[acyl-carrier protein] reductase: ALSL_1384, ALSL_1581.
Step 19: (3R)-3-Hydroxydodecanoyl-[acyl-carrier protein] <=> trans-Dodec-2-enoyl-[acp]. (3R)-3-Hydroxydodecanoyl-[acyl-carrier protein] <=> trans-Dodec-2-enoyl-[acp] + H2O (R04965, EC 4.2.1.59). Catalysed by 3-hydroxyacyl-[acyl-carrier protein] dehydratase / trans-2-decenoyl-[acyl-carrier protein] isomerase: ALSL_2138; 3-hydroxyacyl-[acyl-carrier-protein] dehydratase: ALSL_1064.
Step 20: trans-Dodec-2-enoyl-[acp] <=> Dodecanoyl-[acyl-carrier protein]. Dodecanoyl-[acyl-carrier protein] + NAD+ <=> trans-Dodec-2-enoyl-[acp] + NADH + H+ (R04724, EC 1.3.1.9). Catalysed by enoyl-[acyl-carrier protein] reductase / trans-2-enoyl-CoA reductase (NAD+): ALSL_1666.
Step 21: Dodecanoyl-[acyl-carrier protein] + Malonyl-[acyl-carrier protein] <=> 3-Oxotetradecanoyl-[acp]. Dodecanoyl-[acyl-carrier protein] + Malonyl-[acyl-carrier protein] <=> 3-Oxotetradecanoyl-[acp] + CO2 + Acyl-carrier protein (R04726, EC 2.3.1.179, 2.3.1.41). Catalysed by 3-oxoacyl-[acyl-carrier-protein] synthase I: ALSL_2137; 3-oxoacyl-[acyl-carrier-protein] synthase II: ALSL_1579.
Step 22: 3-Oxotetradecanoyl-[acp] <=> (3R)-3-Hydroxytetradecanoyl-[acyl-carrier protein]. (3R)-3-Hydroxytetradecanoyl-[acyl-carrier protein] + NADP+ <=> 3-Oxotetradecanoyl-[acp] + NADPH + H+ (R04566, EC 1.1.1.100). Catalysed by 3-oxoacyl-[acyl-carrier protein] reductase: ALSL_1384, ALSL_1581.
Step 23: (3R)-3-Hydroxytetradecanoyl-[acyl-carrier protein] <=> trans-Tetradec-2-enoyl-[acp]. (3R)-3-Hydroxytetradecanoyl-[acyl-carrier protein] <=> trans-Tetradec-2-enoyl-[acp] + H2O (R04568, EC 4.2.1.59). Catalysed by 3-hydroxyacyl-[acyl-carrier protein] dehydratase / trans-2-decenoyl-[acyl-carrier protein] isomerase: ALSL_2138; 3-hydroxyacyl-[acyl-carrier-protein] dehydratase: ALSL_1064.
Step 24: trans-Tetradec-2-enoyl-[acp] <=> Tetradecanoyl-[acp]. Tetradecanoyl-[acp] + NAD+ <=> trans-Tetradec-2-enoyl-[acp] + NADH + H+ (R04966, EC 1.3.1.9). Catalysed by enoyl-[acyl-carrier protein] reductase / trans-2-enoyl-CoA reductase (NAD+): ALSL_1666.
Step 25: Tetradecanoyl-[acp] + Malonyl-[acyl-carrier protein] <=> 3-Oxohexadecanoyl-[acp]. Tetradecanoyl-[acp] + Malonyl-[acyl-carrier protein] <=> 3-Oxohexadecanoyl-[acp] + CO2 + Acyl-carrier protein (R04968, EC 2.3.1.179, 2.3.1.41). Catalysed by 3-oxoacyl-[acyl-carrier-protein] synthase I: ALSL_2137; 3-oxoacyl-[acyl-carrier-protein] synthase II: ALSL_1579.
Step 26: 3-Oxohexadecanoyl-[acp] <=> (3R)-3-Hydroxypalmitoyl-[acyl-carrier protein]. (3R)-3-Hydroxypalmitoyl-[acyl-carrier protein] + NADP+ <=> 3-Oxohexadecanoyl-[acp] + NADPH + H+ (R04543, EC 1.1.1.100). Catalysed by 3-oxoacyl-[acyl-carrier protein] reductase: ALSL_1384, ALSL_1581.
Step 27: (3R)-3-Hydroxypalmitoyl-[acyl-carrier protein] <=> trans-Hexadec-2-enoyl-[acp]. (3R)-3-Hydroxypalmitoyl-[acyl-carrier protein] <=> trans-Hexadec-2-enoyl-[acp] + H2O (R04544, EC 4.2.1.59). Catalysed by 3-hydroxyacyl-[acyl-carrier protein] dehydratase / trans-2-decenoyl-[acyl-carrier protein] isomerase: ALSL_2138; 3-hydroxyacyl-[acyl-carrier-protein] dehydratase: ALSL_1064.
Step 28: trans-Hexadec-2-enoyl-[acp] <=> Hexadecanoyl-[acp]. Hexadecanoyl-[acp] + NAD+ <=> trans-Hexadec-2-enoyl-[acp] + NADH + H+ (R04969, EC 1.3.1.9). Catalysed by enoyl-[acyl-carrier protein] reductase / trans-2-enoyl-CoA reductase (NAD+): ALSL_1666.

beta-Oxidation (module M00087, complete in this genome):
Step 1: Palmitoyl-CoA <=> trans-Hexadec-2-enoyl-CoA. Palmitoyl-CoA + FAD <=> trans-Hexadec-2-enoyl-CoA + FADH2 (R01279, EC 1.3.99.-). Catalysed by acyl-CoA dehydrogenase: ALSL_0237.
Step 2: trans-Hexadec-2-enoyl-CoA <=> (S)-3-Hydroxyhexadecanoyl-CoA. (S)-3-Hydroxyhexadecanoyl-CoA <=> trans-Hexadec-2-enoyl-CoA + H2O (R04738, EC 4.2.1.17). Catalysed by 3-hydroxyacyl-CoA dehydrogenase / enoyl-CoA hydratase / 3-hydroxybutyryl-CoA epimerase: ALSL_1954.
Step 3: (S)-3-Hydroxyhexadecanoyl-CoA <=> 3-Oxopalmitoyl-CoA. (S)-3-Hydroxyhexadecanoyl-CoA + NAD+ <=> 3-Oxopalmitoyl-CoA + NADH + H+ (R04737, EC 1.1.1.35). Catalysed by 3-hydroxyacyl-CoA dehydrogenase / enoyl-CoA hydratase / 3-hydroxybutyryl-CoA epimerase: ALSL_1954; 3-hydroxyacyl-CoA dehydrogenase: ALSL_1532.
Step 4: 3-Oxopalmitoyl-CoA <=> Tetradecanoyl-CoA + Acetyl-CoA. Tetradecanoyl-CoA + Acetyl-CoA <=> CoA + 3-Oxopalmitoyl-CoA (R03991, EC 2.3.1.16). Catalysed by acetyl-CoA acyltransferase: ALSL_1533.
Step 5: Tetradecanoyl-CoA <=> trans-Tetradec-2-enoyl-CoA. Tetradecanoyl-CoA + FAD <=> trans-Tetradec-2-enoyl-CoA + FADH2 (R03990, EC 1.3.99.-). Catalysed by acyl-CoA dehydrogenase: ALSL_0237.
Step 6: trans-Tetradec-2-enoyl-CoA <=> (S)-3-Hydroxytetradecanoyl-CoA. (S)-3-Hydroxytetradecanoyl-CoA <=> trans-Tetradec-2-enoyl-CoA + H2O (R04740, EC 4.2.1.17). Catalysed by 3-hydroxyacyl-CoA dehydrogenase / enoyl-CoA hydratase / 3-hydroxybutyryl-CoA epimerase: ALSL_1954.
Step 7: (S)-3-Hydroxytetradecanoyl-CoA <=> 3-Oxotetradecanoyl-CoA. (S)-3-Hydroxytetradecanoyl-CoA + NAD+ <=> 3-Oxotetradecanoyl-CoA + NADH (R04739, EC 1.1.1.35). Catalysed by 3-hydroxyacyl-CoA dehydrogenase / enoyl-CoA hydratase / 3-hydroxybutyryl-CoA epimerase: ALSL_1954; 3-hydroxyacyl-CoA dehydrogenase: ALSL_1532.
Step 8: 3-Oxotetradecanoyl-CoA <=> Lauroyl-CoA + Acetyl-CoA. Lauroyl-CoA + Acetyl-CoA <=> CoA + 3-Oxotetradecanoyl-CoA (R03858, EC 2.3.1.16). Catalysed by acetyl-CoA acyltransferase: ALSL_1533.
Step 9: Lauroyl-CoA <=> 2-trans-Dodecenoyl-CoA. Lauroyl-CoA + FAD <=> 2-trans-Dodecenoyl-CoA + FADH2 (R03857, EC 1.3.99.-). Catalysed by acyl-CoA dehydrogenase: ALSL_0237.
Step 10: 2-trans-Dodecenoyl-CoA <=> (S)-3-Hydroxydodecanoyl-CoA. (S)-3-Hydroxydodecanoyl-CoA <=> 2-trans-Dodecenoyl-CoA + H2O (R04170, EC 4.2.1.17). Catalysed by 3-hydroxyacyl-CoA dehydrogenase / enoyl-CoA hydratase / 3-hydroxybutyryl-CoA epimerase: ALSL_1954.
Step 11: (S)-3-Hydroxydodecanoyl-CoA <=> 3-Oxododecanoyl-CoA. (S)-3-Hydroxydodecanoyl-CoA + NAD+ <=> 3-Oxododecanoyl-CoA + NADH + H+ (R04741, EC 1.1.1.35). Catalysed by 3-hydroxyacyl-CoA dehydrogenase / enoyl-CoA hydratase / 3-hydroxybutyryl-CoA epimerase: ALSL_1954; 3-hydroxyacyl-CoA dehydrogenase: ALSL_1532.
Step 12: 3-Oxododecanoyl-CoA <=> Decanoyl-CoA + Acetyl-CoA. Decanoyl-CoA + Acetyl-CoA <=> CoA + 3-Oxododecanoyl-CoA (R04742, EC 2.3.1.16). Catalysed by acetyl-CoA acyltransferase: ALSL_1533.
Step 13: Decanoyl-CoA <=> trans-Dec-2-enoyl-CoA. Decanoyl-CoA + FAD <=> trans-Dec-2-enoyl-CoA + FADH2 (R04754, EC 1.3.99.-). Catalysed by acyl-CoA dehydrogenase: ALSL_0237.
Step 14: trans-Dec-2-enoyl-CoA <=> (S)-Hydroxydecanoyl-CoA. (S)-Hydroxydecanoyl-CoA <=> trans-Dec-2-enoyl-CoA + H2O (R04744, EC 4.2.1.17). Catalysed by 3-hydroxyacyl-CoA dehydrogenase / enoyl-CoA hydratase / 3-hydroxybutyryl-CoA epimerase: ALSL_1954.
Step 15: (S)-Hydroxydecanoyl-CoA <=> 3-Oxodecanoyl-CoA. (S)-Hydroxydecanoyl-CoA + NAD+ <=> 3-Oxodecanoyl-CoA + NADH + H+ (R04743, EC 1.1.1.35). Catalysed by 3-hydroxyacyl-CoA dehydrogenase: ALSL_1532.
Step 16: 3-Oxodecanoyl-CoA <=> Octanoyl-CoA + Acetyl-CoA. Octanoyl-CoA + Acetyl-CoA <=> CoA + 3-Oxodecanoyl-CoA (R03778, EC 2.3.1.16). Catalysed by acetyl-CoA acyltransferase: ALSL_1533.
Step 17: Octanoyl-CoA <=> trans-Oct-2-enoyl-CoA. Octanoyl-CoA + FAD <=> trans-Oct-2-enoyl-CoA + FADH2 (R03777, EC 1.3.99.-). Catalysed by acyl-CoA dehydrogenase: ALSL_0237.
Step 18: trans-Oct-2-enoyl-CoA <=> (S)-3-Hydroxyoctanoyl-CoA. (S)-3-Hydroxyoctanoyl-CoA <=> trans-Oct-2-enoyl-CoA + H2O (R04746, EC 4.2.1.17). Catalysed by 3-hydroxyacyl-CoA dehydrogenase / enoyl-CoA hydratase / 3-hydroxybutyryl-CoA epimerase: ALSL_1954.
Step 19: (S)-3-Hydroxyoctanoyl-CoA <=> 3-Oxooctanoyl-CoA. (S)-3-Hydroxyoctanoyl-CoA + NAD+ <=> 3-Oxooctanoyl-CoA + NADH + H+ (R04745, EC 1.1.1.35). Catalysed by 3-hydroxyacyl-CoA dehydrogenase / enoyl-CoA hydratase / 3-hydroxybutyryl-CoA epimerase: ALSL_1954; 3-hydroxyacyl-CoA dehydrogenase: ALSL_1532.
Step 20: 3-Oxooctanoyl-CoA <=> Hexanoyl-CoA + Acetyl-CoA. Hexanoyl-CoA + Acetyl-CoA <=> CoA + 3-Oxooctanoyl-CoA (R04747, EC 2.3.1.16). Catalysed by acetyl-CoA acyltransferase: ALSL_1533.
Step 21: Hexanoyl-CoA <=> trans-Hex-2-enoyl-CoA. Hexanoyl-CoA + FAD <=> trans-Hex-2-enoyl-CoA + FADH2 (R04751, EC 1.3.99.-). Catalysed by acyl-CoA dehydrogenase: ALSL_0237.
Step 22: trans-Hex-2-enoyl-CoA <=> (S)-Hydroxyhexanoyl-CoA. (S)-Hydroxyhexanoyl-CoA <=> trans-Hex-2-enoyl-CoA + H2O (R04749, EC 4.2.1.17). Catalysed by 3-hydroxyacyl-CoA dehydrogenase / enoyl-CoA hydratase / 3-hydroxybutyryl-CoA epimerase: ALSL_1954.
Step 23: (S)-Hydroxyhexanoyl-CoA <=> 3-Oxohexanoyl-CoA. (S)-Hydroxyhexanoyl-CoA + NAD+ <=> 3-Oxohexanoyl-CoA + NADH + H+ (R04748, EC 1.1.1.35). Catalysed by 3-hydroxyacyl-CoA dehydrogenase / enoyl-CoA hydratase / 3-hydroxybutyryl-CoA epimerase: ALSL_1954; 3-hydroxyacyl-CoA dehydrogenase: ALSL_1532.
Step 24: 3-Oxohexanoyl-CoA <=> Butanoyl-CoA + Acetyl-CoA. Acetyl-CoA + Butanoyl-CoA <=> CoA + 3-Oxohexanoyl-CoA (R01177, EC 2.3.1.16, 2.3.1.9). Catalysed by acetyl-CoA C-acetyltransferase: ALSL_0052, ALSL_1833; acetyl-CoA acyltransferase: ALSL_1533.
Step 25: Butanoyl-CoA <=> Crotonoyl-CoA. Butanoyl-CoA + FAD <=> FADH2 + Crotonoyl-CoA (R01175, EC 1.3.99.-). Catalysed by acyl-CoA dehydrogenase: ALSL_0237.
Step 26: Crotonoyl-CoA <=> (S)-3-Hydroxybutanoyl-CoA. (S)-3-Hydroxybutanoyl-CoA <=> Crotonoyl-CoA + H2O (R03026, EC 4.2.1.150, 4.2.1.17). Catalysed by short-chain-enoyl-CoA hydratase: ALSL_1813; 3-hydroxyacyl-CoA dehydrogenase / enoyl-CoA hydratase / 3-hydroxybutyryl-CoA epimerase: ALSL_1954.
Step 27: (S)-3-Hydroxybutanoyl-CoA <=> Acetoacetyl-CoA. (S)-3-Hydroxybutanoyl-CoA + NAD+ <=> Acetoacetyl-CoA + NADH + H+ (R01975, EC 1.1.1.35). Catalysed by 3-hydroxyacyl-CoA dehydrogenase / enoyl-CoA hydratase / 3-hydroxybutyryl-CoA epimerase: ALSL_1954; 3-hydroxyacyl-CoA dehydrogenase: ALSL_1532.
Step 28: Acetoacetyl-CoA <=> Acetyl-CoA. 2 Acetyl-CoA <=> CoA + Acetoacetyl-CoA (R00238, EC 2.3.1.16, 2.3.1.9). Catalysed by acetyl-CoA C-acetyltransferase: ALSL_0052, ALSL_1833; acetyl-CoA acyltransferase: ALSL_1533.

Citrate cycle (TCA cycle, Krebs cycle) (module M00009, complete in this genome):
Step 1: Acetyl-CoA + Oxaloacetate <=> Citrate. Citrate + CoA <=> Acetyl-CoA + H2O + Oxaloacetate (R00351, EC 2.3.3.1, 2.3.3.5). Catalysed by citrate synthase: ALSL_0660; 2-methylcitrate synthase: ALSL_1656.
Step 2: Citrate <=> Isocitrate. Citrate <=> cis-Aconitate + H2O (R01325, EC 4.2.1.3). Catalysed by aconitate hydratase: ALSL_2170. Then: Isocitrate <=> cis-Aconitate + H2O (R01900, EC 4.2.1.3). Catalysed by aconitate hydratase: ALSL_2170. Alternatively: Citrate <=> Isocitrate (R01324, EC 4.2.1.3). Catalysed by aconitate hydratase: ALSL_2170.
Step 3: Isocitrate <=> 2-Oxoglutarate. Isocitrate + NADP+ <=> Oxalosuccinate + NADPH + H+ (R01899, EC 1.1.1.42). Catalysed by isocitrate dehydrogenase: ALSL_0127. Then: Oxalosuccinate <=> 2-Oxoglutarate + CO2 (R00268, EC 1.1.1.42). Catalysed by isocitrate dehydrogenase: ALSL_0127. Alternatively: Isocitrate + NADP+ <=> 2-Oxoglutarate + CO2 + NADPH + H+ (R00267, EC 1.1.1.42). Catalysed by isocitrate dehydrogenase: ALSL_0127. Alternatively: Isocitrate + NAD+ <=> 2-Oxoglutarate + CO2 + NADH + H+ (R00709, EC 1.1.1.41). Catalysed by isocitrate dehydrogenase (NAD+): ALSL_1360.
Step 4: 2-Oxoglutarate + Enzyme N6-(lipoyl)lysine => [Dihydrolipoyllysine-residue succinyltransferase] S-succinyldihydrolipoyllysine. 2-Oxoglutarate + Thiamin diphosphate <=> 3-Carboxy-1-hydroxypropyl-ThPP + CO2 (R00621, EC 1.2.4.2). Catalysed by 2-oxoglutarate dehydrogenase E1 component: ALSL_0628. Then: 3-Carboxy-1-hydroxypropyl-ThPP + Enzyme N6-(lipoyl)lysine <=> [Dihydrolipoyllysine-residue succinyltransferase] S-succinyldihydrolipoyllysine + Thiamin diphosphate (R03316, EC 1.2.4.2). Catalysed by 2-oxoglutarate dehydrogenase E1 component: ALSL_0628. Alternatively: 2-Oxoglutarate + Enzyme N6-(lipoyl)lysine <=> [Dihydrolipoyllysine-residue succinyltransferase] S-succinyldihydrolipoyllysine + CO2 (R01700, EC 1.2.4.2). Catalysed by 2-oxoglutarate dehydrogenase E1 component: ALSL_0628.
Step 5: [Dihydrolipoyllysine-residue succinyltransferase] S-succinyldihydrolipoyllysine => Succinyl-CoA + Enzyme N6-(dihydrolipoyl)lysine. Succinyl-CoA + Enzyme N6-(dihydrolipoyl)lysine <=> CoA + [Dihydrolipoyllysine-residue succinyltransferase] S-succinyldihydrolipoyllysine (R02570, EC 2.3.1.61). Catalysed by 2-oxoglutarate dehydrogenase E2 component (dihydrolipoamide succinyltransferase): ALSL_0627.
Step 6: Enzyme N6-(dihydrolipoyl)lysine <=> Enzyme N6-(lipoyl)lysine. Enzyme N6-(dihydrolipoyl)lysine + NAD+ <=> Enzyme N6-(lipoyl)lysine + NADH + H+ (R07618, EC 1.8.1.4). Catalysed by dihydrolipoyl dehydrogenase: ALSL_0626, ALSL_0846.
Step 7: Succinyl-CoA <=> Succinate. ATP + Succinate + CoA <=> ADP + Orthophosphate + Succinyl-CoA (R00405, EC 6.2.1.5). Catalysed by succinyl-CoA synthetase alpha subunit: ALSL_2304; succinyl-CoA synthetase beta subunit: ALSL_2305. Alternatively: Succinyl-CoA + Acetate <=> Acetyl-CoA + Succinate (R10343, EC 2.8.3.18). Catalysed by succinyl-CoA:acetate CoA-transferase: ALSL_2001.
Step 8: Succinate <=> Fumarate. Quinone + Succinate <=> Hydroquinone + Fumarate (R02164, EC 1.3.5.1). Catalysed by succinate dehydrogenase flavoprotein subunit: ALSL_1909; succinate dehydrogenase iron-sulfur subunit: ALSL_1908; succinate dehydrogenase cytochrome b subunit: ALSL_1911; succinate dehydrogenase membrane anchor subunit: ALSL_1910.
Step 9: Fumarate <=> (S)-Malate. (S)-Malate <=> Fumarate + H2O (R01082, EC 4.2.1.2). Catalysed by fumarate hydratase, class I: ALSL_0760; fumarate hydratase, class II: ALSL_0642.
Step 10: (S)-Malate <=> Oxaloacetate. (S)-Malate + NAD+ <=> Oxaloacetate + NADH + H+ (R00342, EC 1.1.1.37). Catalysed by malate dehydrogenase: ALSL_1627.

Catechol meta-cleavage, catechol => acetyl-CoA / 4-methylcatechol => propanoyl-CoA (module M00569, complete in this genome):
Step 1: Catechol <=> 2-Hydroxymuconate semialdehyde. Catechol + Oxygen <=> 2-Hydroxymuconate semialdehyde (R00816, EC 1.13.11.2). Catalysed by catechol 2,3-dioxygenase: ALSL_0894.
Step 2: 2-Hydroxymuconate semialdehyde <=> 2-Hydroxymuconate. 2-Hydroxymuconate semialdehyde + NAD+ + H2O <=> 2-Hydroxymuconate + NADH + H+ (R02762, EC 1.2.1.85). Catalysed by aminomuconate-semialdehyde/2-hydroxymuconate-6-semialdehyde dehydrogenase: ALSL_0880.
Step 3: 2-Hydroxymuconate <=> gamma-Oxalocrotonate. Reaction R03966.
Step 4: gamma-Oxalocrotonate <=> 2-Hydroxy-2,4-pentadienoate. gamma-Oxalocrotonate <=> 2-Hydroxy-2,4-pentadienoate + CO2 (R02602, EC 4.1.1.77). Catalysed by 2-oxo-3-hexenedioate decarboxylase: ALSL_0876.
* Alternative to steps 2-4: 2-Hydroxymuconate semialdehyde <=> 2-Hydroxy-2,4-pentadienoate. 2-Hydroxy-2,4-pentadienoate + Formate <=> 2-Hydroxymuconate semialdehyde + H2O (R02604, EC 3.7.1.9). Catalysed by 2-hydroxymuconate-semialdehyde hydrolase: ALSL_0879.
Step 5: 2-Hydroxy-2,4-pentadienoate <=> 4-Hydroxy-2-oxopentanoate. 2-Hydroxy-2,4-pentadienoate + H2O <=> 4-Hydroxy-2-oxopentanoate (R02601, EC 4.2.1.80). Catalysed by 2-oxopent-4-enoate/cis-2-oxohex-4-enoate hydratase: ALSL_1080.
Step 6: 4-Hydroxy-2-oxopentanoate <=> Pyruvate + Acetaldehyde. Acetaldehyde + Pyruvate <=> 4-Hydroxy-2-oxopentanoate (R00750, EC 4.1.3.39). Catalysed by 4-hydroxy-2-oxovalerate/4-hydroxy-2-oxohexanoate aldolase: ALSL_0877, ALSL_1082.
Step 7: Acetaldehyde <=> Acetyl-CoA. Acetaldehyde + CoA + NAD+ <=> Acetyl-CoA + NADH + H+ (R00228, EC 1.2.1.10). Catalysed by acetaldehyde/propanal dehydrogenase: ALSL_0878, ALSL_1081.
Step 8: New starting compound: 4-Methylcatechol <=> 2-Hydroxy-5-methyl-cis,cis-muconic semialdehyde. 4-Methylcatechol + Oxygen <=> 2-Hydroxy-5-methyl-cis,cis-muconic semialdehyde (R05295, EC 1.13.11.2). Catalysed by catechol 2,3-dioxygenase: ALSL_0894.
Step 9: 2-Hydroxy-5-methyl-cis,cis-muconic semialdehyde <=> 2-Hydroxy-5-methyl-cis,cis-muconate. 2-Hydroxy-5-methyl-cis,cis-muconic semialdehyde + NAD+ + H2O <=> 2-Hydroxy-5-methyl-cis,cis-muconate + NADH + H+ (R05353, EC 1.2.1.85). Catalysed by aminomuconate-semialdehyde/2-hydroxymuconate-6-semialdehyde dehydrogenase: ALSL_0880.
Step 10: 2-Hydroxy-5-methyl-cis,cis-muconate <=> 2-Oxo-5-methyl-cis-muconate. Reaction R05389.
Step 11: 2-Oxo-5-methyl-cis-muconate <=> 2-Hydroxy-cis-hex-2,4-dienoate. 2-Oxo-5-methyl-cis-muconate <=> 2-Hydroxy-cis-hex-2,4-dienoate + CO2 (R05374, EC 4.1.1.77). Catalysed by 2-oxo-3-hexenedioate decarboxylase: ALSL_0876.
* Alternative to steps 9-11: 2-Hydroxy-5-methyl-cis,cis-muconic semialdehyde <=> 2-Hydroxy-cis-hex-2,4-dienoate. 2-Hydroxy-5-methyl-cis,cis-muconic semialdehyde + H2O <=> Formate + 2-Hydroxy-cis-hex-2,4-dienoate (R05865, EC 3.7.1.9). Catalysed by 2-hydroxymuconate-semialdehyde hydrolase: ALSL_0879.
Step 12: 2-Hydroxy-cis-hex-2,4-dienoate <=> 4-Hydroxy-2-oxohexanoic acid. 2-Hydroxy-cis-hex-2,4-dienoate + H2O <=> 4-Hydroxy-2-oxohexanoic acid (R05864, EC 4.2.1.132). Catalysed by 2-oxopent-4-enoate/cis-2-oxohex-4-enoate hydratase: ALSL_1080.
Step 13: 4-Hydroxy-2-oxohexanoic acid <=> Pyruvate + Propanal. Propanal + Pyruvate <=> 4-Hydroxy-2-oxohexanoic acid (R05298, EC 4.1.3.43). Catalysed by 4-hydroxy-2-oxovalerate/4-hydroxy-2-oxohexanoate aldolase: ALSL_0877, ALSL_1082.
Step 14: Propanal <=> Propanoyl-CoA. Propanal + NAD+ + CoA <=> Propanoyl-CoA + NADH + H+ (R09097, EC 1.2.1.87). Catalysed by acetaldehyde/propanal dehydrogenase: ALSL_0878, ALSL_1081.

De novo purine biosynthesis, PRPP + glutamine => IMP (module M00048, complete in this genome):
Step 1: 5-Phospho-alpha-D-ribose 1-diphosphate + L-Glutamine <=> 5-Phosphoribosylamine. 5-Phosphoribosylamine + Diphosphate + L-Glutamate <=> L-Glutamine + 5-Phospho-alpha-D-ribose 1-diphosphate + H2O (R01072, EC 2.4.2.14). Catalysed by amidophosphoribosyltransferase: ALSL_1549.
Step 2: 5-Phosphoribosylamine <=> 5'-Phosphoribosylglycinamide. ATP + 5-Phosphoribosylamine + Glycine <=> ADP + Orthophosphate + 5'-Phosphoribosylglycinamide (R04144, EC 6.3.4.13). Catalysed by phosphoribosylamine---glycine ligase: ALSL_0179.
Step 3: 5'-Phosphoribosylglycinamide <=> 5'-Phosphoribosyl-N-formylglycinamide. 10-Formyltetrahydrofolate + 5'-Phosphoribosylglycinamide <=> Tetrahydrofolate + 5'-Phosphoribosyl-N-formylglycinamide (R04325, EC 2.1.2.2). Catalysed by phosphoribosylglycinamide formyltransferase 1: ALSL_0839. Alternatively: Formate + ATP + 5'-Phosphoribosylglycinamide <=> ADP + Orthophosphate + 5'-Phosphoribosyl-N-formylglycinamide (R06974, EC 6.3.1.21). Catalysed by phosphoribosylglycinamide formyltransferase 2: ALSL_1020.
Step 4: 5'-Phosphoribosyl-N-formylglycinamide <=> 2-(Formamido)-N1-(5'-phosphoribosyl)acetamidine. ATP + 5'-Phosphoribosyl-N-formylglycinamide + L-Glutamine + H2O <=> ADP + Orthophosphate + 2-(Formamido)-N1-(5'-phosphoribosyl)acetamidine + L-Glutamate (R04463, EC 6.3.5.3). Catalysed by phosphoribosylformylglycinamidine synthase: ALSL_1732.
Step 5: 2-(Formamido)-N1-(5'-phosphoribosyl)acetamidine <=> Aminoimidazole ribotide. ATP + 2-(Formamido)-N1-(5'-phosphoribosyl)acetamidine <=> ADP + Orthophosphate + Aminoimidazole ribotide (R04208, EC 6.3.3.1). Catalysed by phosphoribosylformylglycinamidine cyclo-ligase: ALSL_0840.
Step 6: Aminoimidazole ribotide <=> 5-Carboxyamino-1-(5-phospho-D-ribosyl)imidazole. ATP + Aminoimidazole ribotide + HCO3- <=> ADP + Orthophosphate + 5-Carboxyamino-1-(5-phospho-D-ribosyl)imidazole (R07404, EC 6.3.4.18). Catalysed by 5-(carboxyamino)imidazole ribonucleotide synthase: ALSL_1417.
Step 7: 5-Carboxyamino-1-(5-phospho-D-ribosyl)imidazole <=> 1-(5-Phospho-D-ribosyl)-5-amino-4-imidazolecarboxylate (R07405, EC 5.4.99.18). Catalysed by 5-(carboxyamino)imidazole ribonucleotide mutase: ALSL_1418.
Step 8: 1-(5-Phospho-D-ribosyl)-5-amino-4-imidazolecarboxylate <=> 1-(5'-Phosphoribosyl)-5-amino-4-(N-succinocarboxamide)-imidazole. ATP + 1-(5-Phospho-D-ribosyl)-5-amino-4-imidazolecarboxylate + L-Aspartate <=> ADP + Orthophosphate + 1-(5'-Phosphoribosyl)-5-amino-4-(N-succinocarboxamide)-imidazole (R04591, EC 6.3.2.6). Catalysed by phosphoribosylaminoimidazole-succinocarboxamide synthase: ALSL_2208.
Step 9: 1-(5'-Phosphoribosyl)-5-amino-4-(N-succinocarboxamide)-imidazole <=> 1-(5'-Phosphoribosyl)-5-amino-4-imidazolecarboxamide. 1-(5'-Phosphoribosyl)-5-amino-4-(N-succinocarboxamide)-imidazole <=> Fumarate + 1-(5'-Phosphoribosyl)-5-amino-4-imidazolecarboxamide (R04559, EC 4.3.2.2). Catalysed by adenylosuccinate lyase: ALSL_0641.
Step 10: 1-(5'-Phosphoribosyl)-5-amino-4-imidazolecarboxamide <=> 1-(5'-Phosphoribosyl)-5-formamido-4-imidazolecarboxamide. 10-Formyltetrahydrofolate + 1-(5'-Phosphoribosyl)-5-amino-4-imidazolecarboxamide <=> Tetrahydrofolate + 1-(5'-Phosphoribosyl)-5-formamido-4-imidazolecarboxamide (R04560, EC 2.1.2.3). Catalysed by phosphoribosylaminoimidazolecarboxamide formyltransferase / IMP cyclohydrolase: ALSL_0137.
Step 11: 1-(5'-Phosphoribosyl)-5-formamido-4-imidazolecarboxamide <=> IMP. IMP + H2O <=> 1-(5'-Phosphoribosyl)-5-formamido-4-imidazolecarboxamide (R01127, EC 3.5.4.10). Catalysed by phosphoribosylaminoimidazolecarboxamide formyltransferase / IMP cyclohydrolase: ALSL_0137.

Pentose phosphate pathway (Pentose phosphate cycle) (module M00004, complete in this genome):
Step 1: beta-D-Glucose 6-phosphate <=> D-Glucono-1,5-lactone 6-phosphate. beta-D-Glucose 6-phosphate + NADP+ <=> D-Glucono-1,5-lactone 6-phosphate + NADPH + H+ (R02736, EC 1.1.1.363, 1.1.1.49). Catalysed by glucose-6-phosphate 1-dehydrogenase: ALSL_0191, ALSL_2563. Alternatively: beta-D-Glucose 6-phosphate + NAD+ <=> D-Glucono-1,5-lactone 6-phosphate + NADH + H+ (R10907, EC 1.1.1.363). Catalysed by glucose-6-phosphate 1-dehydrogenase: ALSL_0191, ALSL_2563.
Step 2: D-Glucono-1,5-lactone 6-phosphate <=> 6-Phospho-D-gluconate. D-Glucono-1,5-lactone 6-phosphate + H2O <=> 6-Phospho-D-gluconate (R02035, EC 3.1.1.31). Catalysed by 6-phosphogluconolactonase: ALSL_2564.
